Vitamin B2 metabolism in Enterococcus faecium EnGen0377
Subsystem of AGORA2 Enterococcus faecium EnGen0377, a genome-scale metabolic model of Enterococcus faecium EnGen0377, version 2.01. It holds 6 reactions and 9 genes.

1. Ferroxidase, EC 1.16.3.1
   4 Fe2+ + 4 proton + O2 => 4 Fe3+ + 2 Water  (cytosol)
   Genes: I577_RS08675

2. GTP diphosphokinase, EC 2.7.6.5
   ATP + GTP => AMP + Guanosine 3-diphosphate 5-triphosphate + proton  (cytosol)
   Genes: I577_RS18245 or (E6A31_RS11775 [WP_002289096.1] or yjbM [WP_002289848.1] or I577_RS18135)

3. Riboflavin Kinase, EC 2.7.1.26
   ATP + Riboflavin => ADP + FMN + proton  (cytosol)
   Genes: 1138939.4.1980_17_19.peg

4. FMN Adenylyltransferase, EC 2.7.7.2
   ATP + FMN + proton => Flavin adenine dinucleotide oxidized + Diphosphate  (cytosol)
   Genes: 1138939.4.1980_17_19.peg

5. FMN reductase, EC 1.5.1.29
   FMN + proton + Nicotinamide adenine dinucleotide - reduced => Reduced FMN + Nicotinamide adenine dinucleotide  (cytosol)
   Genes: WP_002339142.1 or WP_016922376.1

6. riboflavin synthase, EC 2.5.1.9
   4-(1-D-Ribitylamino)-5-aminouracil + 3,4-dihydroxy-2-butanone 4-phosphate => 6,7-Dimethyl-8-(1-D-ribityl)lumazine + 2 Water + hydrogenphosphate  (cytosol)
   Genes: 1138939.4.2657_8.peg

Genes: I577_RS08675, 1138939.4.1980_17_19.peg, WP_002339142.1, WP_016922376.1, I577_RS18245, E6A31_RS11775, yjbM, I577_RS18135, 1138939.4.2657_8.peg